reduced_model_S24 (LewisLabUCSD/iCHO3K): C5-BRANCHED DIBASIC ACID METABOLISM
Organism: an organism or community that the file does not name
6 reactions and 4 genes.

- CoA + gtp c10h12n5o14p3 + itaconate c5h4o4 <=> phosphate + gdp c10h12n5o11p2 + itaconyl coa c26h35n7o19p3s in the mitochondrion. Itaconate--CoA ligase (GDP-forming), mitochondrial (EC 6.2.1.4), encoded by Suclg1 and Suclg2.
- h2o + itaconyl coa c26h35n7o19p3s <=> (3s)-citramalyl-coa(5-); 2-hydroxy-2-methyl-butanedioyl - coa in the mitochondrion. L-Citramalyl-CoA hydro-lyase, mitochondrial (EC 4.2.1.56), encoded by Clybl.
- (3s)-citramalyl-coa(5-); 2-hydroxy-2-methyl-butanedioyl - coa => pyruvate + acetyl-coa in the mitochondrion. L-Citramalyl-CoA pyruvate-lyase (EC 4.1.3.25), encoded by Clybl.
- CoA + atp c10h12n5o13p3 + itaconate c5h4o4 <=> adp c10h12n5o10p2 + phosphate + itaconyl coa c26h35n7o19p3s in the mitochondrion. Itaconate--CoA ligase (ADP-forming), mitochondrial (EC 6.2.1.5), encoded by Suclg1 and Sucla2.
- CoA + atp c10h12n5o13p3 + mesaconate;(e)-2-methyl-2-butenedioic acid <=> adp c10h12n5o10p2 + phosphate + mesaconyl-coa in the mitochondrion. mesaconate--CoA ligase (ADP-forming), mitochondrial, encoded by Suclg1 and Sucla2.
- CoA + gtp c10h12n5o14p3 + mesaconate;(e)-2-methyl-2-butenedioic acid <=> phosphate + gdp c10h12n5o11p2 + mesaconyl-coa in the mitochondrion. mesaconate--CoA ligase (GDP-forming), encoded by Suclg1 and Suclg2.

Genes: Clybl, Suclg1, Suclg2, Sucla2